One subsystem of model (chan-csu/OptForce_Bdoh), a genome-scale metabolic model of an organism or community that the file does not name: 6 reactions and 8 genes.
The model file names no subsystems; reactions are grouped by the subsystem or pathway that their identifiers have in BiGG, VMH, KEGG or MetaCyc, so a group may be only a fragment of its pathway.

1. GTP:alpha-D-mannose-1-phosphate guanylyltransferase
   H+ + GTP + D-Mannose1-phosphate -> PPi + GDP-mannose
   Genes: CLAU_0708 or CLAU_2240 or CLAU_2546 or CLAU_2565

2. UTP:alpha-D-glucose-1-phosphate uridylyltransferase
   H+ + Glucose-1-phosphate + UTP <-> PPi + UDP-glucose
   Genes: CLAU_1279 or CLAU_2458

3. UDPglucose:NAD+ oxidoreductase
   H2O + 2 NAD + UDP-glucose <-> 3 H+ + 2 NADH + UDPglucuronate

4. UDPglucose 4-epimerase
   UDP-glucose <-> UDP-D-galactopyranose
   Genes: CLAU_0249

5. D-mannose-6-phosphate aldose-ketose-isomerase
   D-mannose-6-phosphate <-> 6-O-phosphonato-beta-D-fructofuranose
   Genes: CLAU_2546 or CLAU_2565 or CLAU_1743 or CLAU_2240

6. alpha-D-Glucose 1-phosphate 1,6-phosphomutase
   Glucose-1-phosphate <-> beta-D-Glucose 6-phosphate

Subsystem: colanic acid building blocks biosynthesis